De Novo Triacylglycerol Biosynthesis TG(8:0/i-16:0/21:0) (SMP0037643, PW038546)

Organism: Homo sapiens
Category: Metabolic

Summary:
A triglyceride (TG, triacylglycerol, TAG, or triacylglyceride) is an ester derived from glycerol and three fatty acids. Triglycerides are the main constituents of body fat in humans and other animals, as well as vegetable fat. They are also present in the blood to enable the bidirectional transference of adipose fat and blood glucose from the liver, and are a major component of human skin oils. (Wikipedia) De novo biosynthesis of triglycerides is also known as the phosphatidic acid pathway, and it is mainly associated with the liver and adipose tissue. All membrane-localized enzymes are coloured dark green in the image. First, dihydroxyacetone phosphate (or glycerone phosphate) from glycolysis is used by the cytosolic enzyme glycerol-3-phosphate dehydrogenase [NAD(+)] to synthesize sn-glycerol 3-phosphate. Second, the mitochondrial outer membrane enzyme glycerol-3-phosphate acyltransferase esterifies an acyl-group to the sn-1 position of sn-glycerol 3-phosphate to form 1-acyl-sn-glycerol 3-phosphate (lysophosphatidic acid or LPA). The next three steps are localized to the endoplasmic reticulum membrane. The enzyme 1-acyl-sn-glycerol-3-phosphate acyltransferase converts LPA into phosphatidic acid (1,2-diacyl-sn-glycerol 3-phosphate) by esterifying an acyl-group to the sn-2 position of the glycerol backbone. Next, magnesium-dependent phosphatidate phosphatase catalyzes the conversion of phosphatidic acid into diacylglycerol. Last, the enzyme diacylglycerol O-acyltransferase synthesizes triacylglycerol from diacylglycerol and a fatty acyl-CoA.

Proteins:
Glycerol-3-phosphate acyltransferase 1, mitochondrial (GPAM, Q9HCL2); Glycerol-3-phosphate dehydrogenase [NAD(+)], cytoplasmic (GPD1, P21695); 1-acyl-sn-glycerol-3-phosphate acyltransferase alpha (AGPAT1, Q99943); Diacylglycerol O-acyltransferase 1 (DGAT1, O75907); Phosphatidate phosphatase LPIN1 (LPIN1, Q14693)

Metabolites:
Coenzyme A; DG(8:0/i-16:0/0:0); Dihydroxyacetone phosphate; Glycerol 3-phosphate; Heneicosanoyl-CoA; Hydrogen Ion; Isohexadecanoyl-CoA; LPA(8:0/0:0); NAD; NADH; Octanoyl-CoA; PA(8:0/i-16:0); Phosphate; TG(8:0/i-16:0/21:0); Water

Reactions and transport:
1. NADH + Dihydroxyacetone phosphate + Hydrogen Ion => NAD + Glycerol 3-phosphate; catalyst: Glycerol-3-phosphate dehydrogenase [NAD(+)], cytoplasmic (GPD1)
2. Octanoyl-CoA + Glycerol 3-phosphate => Coenzyme A + LPA(8:0/0:0); catalyst: Glycerol-3-phosphate acyltransferase 1, mitochondrial (GPAM)
3. LPA(8:0/0:0) + Isohexadecanoyl-CoA => Coenzyme A + PA(8:0/i-16:0); catalyst: 1-acyl-sn-glycerol-3-phosphate acyltransferase alpha (AGPAT1)
4. Water + PA(8:0/i-16:0) => DG(8:0/i-16:0/0:0) + Phosphate; catalyst: Phosphatidate phosphatase LPIN1 (LPIN1)
5. DG(8:0/i-16:0/0:0) + Heneicosanoyl-CoA => Coenzyme A + TG(8:0/i-16:0/21:0); catalyst: Diacylglycerol O-acyltransferase 1 (DGAT1)

Linked pathways:
Glycolysis via Dihydroxyacetone phosphate

References:
PMID 18238778, PMID 21873652, PMID 16214399, PMID 8944226, PMID 24549054, PMID 7772607, PMID 14702039, PMID 17974005